One subsystem of SRR9222047.asm1 (Gibbons-Lab/2021_microbiome_course_data), a genome-scale metabolic model of an organism or community that the file does not name: 16 reactions and 16 genes.
The model file names no subsystems; reactions are grouped by the subsystem or pathway that their identifiers have in BiGG, VMH, KEGG or MetaCyc, so a group may be only a fragment of its pathway.

1. Alcohol dehydrogenase (butanol) NADP depnedent, EC 1.1.1.-, 1.1.1.1, 1.1.1.188, 1.1.1.2, 1.1.1.21
   Butanol + Nicotinamide adenine dinucleotide phosphate → Butanal + H+ + Nicotinamide adenine dinucleotide phosphate - reduced  (cytosol)
   Genes: k141_25_78
   KEGG R03545; MetaNetX MNXR95729

2. Butanol synthase, EC 1.1.1.-
   Butanal + H+ + Nicotinamide adenine dinucleotide - reduced ⇌ 1-Butanol + Nicotinamide adenine dinucleotide  (cytosol)
   Genes: k141_25_78 or k141_35_361 or k141_7_57 or k141_7_80
   Rhea 33199, 33200; KEGG R03544; MetaNetX MNXR95728

3. Butanol synthase (NADPH), EC 1.1.1.-, 1.1.1.1, 1.1.1.188, 1.1.1.2, 1.1.1.21
   Butanal + H+ + Nicotinamide adenine dinucleotide phosphate - reduced → 1-Butanol + Nicotinamide adenine dinucleotide phosphate  (cytosol)
   Genes: k141_25_78
   KEGG R03545; MetaNetX MNXR95729

4. 3-HYDROXYBUTYRATE-DEHYDROGENASE-RXN, EC 1.1.1.30
   (R)-3-Hydroxybutanoate + Nicotinamide adenine dinucleotide ⇌ Acetoacetate + H+ + Nicotinamide adenine dinucleotide - reduced  (cytosol)
   Genes: k141_35_466
   Rhea 20521, 20522; KEGG R01361; MetaNetX MNXR96232

5. BNOCA
   Butanoyl-CoA + H+ + Nicotinamide adenine dinucleotide phosphate - reduced → Butanal + Coenzyme A + Nicotinamide adenine dinucleotide phosphate  (cytosol)
   Genes: k141_25_78

6. Butyryl-coA reductase (NADH), EC 1.2.1.10, 1.2.1.57, 1.2.1.87
   Butanoyl-CoA + H+ + Nicotinamide adenine dinucleotide - reduced → Butanal + Coenzyme A + Nicotinamide adenine dinucleotide  (cytosol)
   Genes: k141_25_78
   Rhea 22968, 22969; KEGG R01172; MetaNetX MNXR96320

7. R R  butanediol dehydrogenase, EC 1.1.1.4
   R R 2 3 Butanediol + Nicotinamide adenine dinucleotide ⇌ R Acetoin + H+ + Nicotinamide adenine dinucleotide - reduced  (cytosol)
   Genes: k141_29_13 or k141_7_80
   MetaNetX MNXR96327

8. Acetoin dehydrogenase, EC 1.1.1.303
   R Acetoin + Nicotinamide adenine dinucleotide → Diacetyl + H+ + Nicotinamide adenine dinucleotide - reduced  (cytosol)
   Genes: k141_7_80
   Rhea 22900, 22901; KEGG R02855; MetaNetX MNXR95419

9. ACTD_1
   Diacetyl + Nicotinamide adenine dinucleotide - reduced + H+ → R Acetoin + Nicotinamide adenine dinucleotide  (cytosol)
   Genes: k141_35_15

10. Acetoin dehydrogenase
   R Acetoin + Nicotinamide adenine dinucleotide phosphate → Diacetyl + H+ + Nicotinamide adenine dinucleotide phosphate - reduced  (cytosol)
   Genes: k141_7_80
   KEGG R02856; MetaNetX MNXR95421

11. SAOR
   Diacetyl + Nicotinamide adenine dinucleotide - reduced + H+ → S-acetoin + Nicotinamide adenine dinucleotide  (cytosol)
   Genes: k141_35_15

12. AAAN
   Acetaldehyde + Acetyl-CoA + H+ + Nicotinamide adenine dinucleotide - reduced ⇌ S-acetoin + Coenzyme A + Nicotinamide adenine dinucleotide  (cytosol)
   Genes: k141_43_79 and k141_43_80 and k141_43_81 and k141_43_82

13. Butyrate kinase, EC 2.7.2.7
   ATP + Butyrate (n-C4:0) ⇌ ADP + Butanoyl phosphate  (cytosol)
   MetaNetX MNXR96349

14. Phosphate butyryltransferase, EC 2.3.1.19
   Butanoyl-CoA + Phosphate ⇌ Butanoyl phosphate + Coenzyme A  (cytosol)
   Genes: k141_13_41
   Rhea 20892, 20893; KEGG R01174; MetaNetX MNXR102390

15. HCO3 equilibration reaction, EC 4.2.1.1
   CO2 + H2O ⇌ H+ + Bicarbonate  (cytosol)
   Genes: k141_25_20 or k141_35_325 or k141_39_132 (can also be spontaneous)
   Rhea 10748, 10749; KEGG R00132, R10092; MetaNetX MNXR100482

16. HMGL_2
   Hydroxymethylglutaryl CoA → Acetoacetate + Acetyl-CoA  (cytosol)
   Genes: k141_35_9

Subsystem: Butanoate metabolism